One subsystem of Cecum.out.p_ctg.gfa.seq.fa.len.linear.fa.bin.684 (ParkinsonLab/ChickenGIT_modeling), a genome-scale metabolic model of an organism or community that the file does not name: 17 reactions and 5 genes.

reaction | equation | compartment | EC | gene rule | PMID
Ethanol:NAD+ oxidoreductase | NAD + Ethanol <-> H+ + NADH + Acetaldehyde | cytosol | 1.1.1.1 | sequence_3_109869_108721 or sequence_4_35589_36719 | -
Glycerol:NAD+ oxidoreductase | NAD + Glycerol <-> H+ + NADH + D-Glyceraldehyde | cytosol | 1.1.1.1 | sequence_3_109869_108721 or sequence_4_35589_36719 or sequence_5_128342_127503 | -
Retinol:NAD+ oxidoreductase | NAD + Retinol <-> H+ + NADH + Retinal | cytosol | 1.1.1.1 | sequence_3_109869_108721 or sequence_4_35589_36719 | -
Propane-1,3-diol:NAD+ 1-oxidoreductase | H+ + NADH + Propanal <-> NAD + Optal | cytosol | 1.1.1.202 | sequence_3_109812_108706 or sequence_4_35586_36722 | -
Phenylethylalcohol:NAD+ oxidoreductase | NAD + 2-phenylethanol <-> H+ + NADH + alpha-Tolualdehyde | cytosol | 1.1.1.1 | sequence_3_109869_108721 or sequence_4_35589_36719 | -
4-Hydroxyphenylethanol:NAD+ oxidoreductase | NAD + Tyrosol <-> H+ + NADH + 4-Hydroxyphenylacetaldehyde | cytosol | 1.1.1.1 | sequence_3_109869_108721 or sequence_4_35589_36719 | -
rxn03282 | NAD + 5beta-Cholestane-3alpha,7alpha,26-triol <-> H+ + NADH + 3alpha,7alpha-Dihydroxy-5beta-cholestan-26-al | cytosol | 1.1.1.1 | sequence_3_109869_108721 or sequence_4_35589_36719 | -
3,4-Dihydroxyphenylethyleneglycol:NAD+ oxidoreductase | NAD + 3,4-Dihydroxyphenylethyleneglycol <-> H+ + NADH + 3,4-Dihydroxymandelaldehyde | cytosol | 1.1.1.1 | sequence_3_109869_108721 or sequence_4_35589_36719 | -
3-Methylbutanol:NAD(P) oxidoreductase | NAD + Isoamyl alcohol <-> H+ + NADH + 3-Methylbutanal | cytosol | 1.1.1.1 | sequence_3_109869_108721 or sequence_4_35589_36719 | -
1-hydroxymethylnaphthalene:NAD+ oxidoreductase | NAD + 1-Naphthalenemethanol <-> H+ + NADH + 1-Naphthaldehyde | cytosol | 1.1.1.1 | sequence_3_109869_108721 or sequence_4_35589_36719 | -
(2-naphthyl)methanol:NAD+ oxidoreductase | NAD + (2-Naphthyl)methanol <-> H+ + NADH + 2-Naphthaldehyde | cytosol | 1.1.1.1 | sequence_3_109869_108721 or sequence_4_35589_36719 | -
Trichloroethanol:NAD+ oxidoreductase | H+ + NADH + Chloral hydrate -> H2O + NAD + Trichloroethanol | cytosol | 1.1.1.1 | sequence_3_109869_108721 or sequence_4_35589_36719 | -
alcophosphamide:NAD+ oxidoreductase | H+ + NADH + Aldophosphamide <-> NAD + Alcophosphamide | cytosol | 1.1.1.1 | sequence_3_109869_108721 or sequence_4_35589_36719 | -
2-phenyl-1,3-propanediol monocarbamate:NAD+ oxidoreductase | NAD + 2-Phenyl-1,3-propanediol monocarbamate <-> H+ + NADH + 3-Carbamoyl-2-phenylpropionaldehyde | cytosol | 1.1.1.1 | sequence_3_109869_108721 or sequence_4_35589_36719 | -
4-hydroxy-5-phenyltetrahydro-1,3-oxazin-2-one:NAD+ oxidoreductase | NAD + 4-Hydroxy-5-phenyltetrahydro-1,3-oxazin-2-one <-> H+ + NADH + 5-Phenyl-1,3-oxazinane-2,4-dione | cytosol | 1.1.1.1 | sequence_3_109869_108721 or sequence_4_35589_36719 | -
trans-3-Chloro-2-propene-1-ol:NAD+ oxidoreductase | NAD + trans-3-Chloro-2-propene-1-ol <-> H+ + NADH + 3-Chloroallyl aldehyde | cytosol | 1.1.1.1 | sequence_3_109869_108721 or sequence_4_35589_36719 | -
cis-3-Chloro-2-propene-1-ol:NAD+ oxidoreductase | NAD + cis-3-Chloro-2-propene-1-ol <-> H+ + NADH + cis-3-Chloroallyl aldehyde | cytosol | 1.1.1.1 | sequence_3_109869_108721 or sequence_4_35589_36719 | -

Genes: sequence_3_109869_108721, sequence_4_35589_36719, sequence_5_128342_127503, sequence_3_109812_108706, sequence_4_35586_36722

Subsystem: ethanol degradation I